A KEGG organism pathway
Organism: Sporosarcina sp. P37 (Prokaryotes > Bacteria > Bacilli > Sporosarcina)
The steps and any description are KEGG's general ones. This genome's genes are matched to them by orthology.

Reactions:
3-Hydroxy-3-(4-methylpent-3-en-1-yl)glutaryl-CoA => 7-Methyl-3-oxo-6-octenoyl-CoA. 3-Hydroxy-3-(4-methylpent-3-en-1-yl)glutaryl-CoA <=> 7-Methyl-3-oxo-6-octenoyl-CoA + Acetate (R08090, EC 4.1.3.4). Catalysed by hydroxymethylglutaryl-CoA lyase: SporoP37_15055, SporoP37_07280.
7-Methyl-3-oxo-6-octenoyl-CoA => 5-Methylhex-4-enoyl-CoA. 7-Methyl-3-oxo-6-octenoyl-CoA + CoA <=> 5-Methylhex-4-enoyl-CoA + Acetyl-CoA (R08091, EC 2.3.1.16). Catalysed by acetyl-CoA acyltransferase: SporoP37_04660.
5-Methyl-3-oxo-4-hexenoyl-CoA => 3-Methylcrotonyl-CoA. 5-Methyl-3-oxo-4-hexenoyl-CoA + CoA <=> 3-Methylcrotonyl-CoA + Acetyl-CoA (R08095, EC 2.3.1.16). Catalysed by acetyl-CoA acyltransferase: SporoP37_04660.

Name of this pathway: Pinene, camphor and geraniol degradation - Sporosarcina sp. P37
KEGG pathway spop00907
Class: Metabolism > Metabolism of terpenoids and polyketides
